One subsystem of halo_keggmodel_10 (Halo-GEM), a genome-scale metabolic model of an organism that the file does not name: 9 reactions and 22 genes.

1. epsilon-Caprolactone lactonohydrolase, EC 3.1.1.17, 3.1.1.83
   H2O + epsilon-Caprolactone <=> 6-Hydroxyhexanoic acid  (system)
   Genes: g1063 or g0487
   Note: Included by getKEGGModelFromOrganism (using HMMs)

2. N-cyclohexylformamide hydro-lyase, EC 4.2.1.103
   N-Cyclohexylformamide <=> H2O + Cyclohexyl isocyanide  (system)
   Genes: g3494 or g3210 or g3504 or g2342 or g0231 or g0852 or g0489 or g0810
   Note: Included by getKEGGModelFromOrganism (using HMMs)

3. dicarboxylate acyl-coa dehydrogenase (c6:0), EC 1.3.99.-
   FAD + Adipyl-CoA <=> FADH2 + 5-Carboxy-2-pentenoyl-CoA  (system)
   Genes: g0245 or g3297
   Note: Included by getKEGGModelFromOrganism (using HMMs)

4. (3S)-3-hydroxyacyl-CoA hydro-lyase, EC 4.2.1.17
   H2O + 5-Carboxy-2-pentenoyl-CoA <=> (3S)-3-Hydroxyadipyl-CoA  (system)
   Genes: g3307 or g1729 or g1628 or g2509 or g1178 or g0244
   Note: Included by getKEGGModelFromOrganism (using HMMs)

5. (S)-3-hydroxyacyl-CoA:NAD+ oxidoreductase, EC 1.1.1.35, 1.1.1.157
   NAD+ + (3S)-3-Hydroxyadipyl-CoA <=> NADH + H+ + 3-Oxoadipyl-CoA  (system)
   Genes: g1630 or g2964 or g3307
   Note: Included by getKEGGModelFromOrganism (using HMMs)

6. R10979, EC 3.5.1.46, 3.5.1.117
   [N-(6-Aminohexanoyl)]n <=> N-(6-Aminohexanoyl)-6-aminohexanoate  (system)
   Genes: g0901
   Note: Included by getKEGGModelFromOrganism (using HMMs)

7. N-(6-aminohexanoyl)-6-aminohexanoate amidohydrolase, EC 3.5.1.46
   H2O + N-(6-Aminohexanoyl)-6-aminohexanoate <=> 2 6-Aminohexanoate  (system)
   Genes: g0901
   Note: Included by getKEGGModelFromOrganism (using HMMs)

8. rxn12004
   6-Hydroxyhexan-6-olide => Adipate semialdehyde  (system)
   Note: Included by getKEGGModelFromOrganism (using HMMs). Spontaneous reaction

9. 6-oxohexanoate:NADP+ oxidoreductase, EC 1.2.1.4, 1.2.1.63
   H2O + NADP+ + Adipate semialdehyde <=> NADPH + H+ + Adipate  (system)
   Genes: g1626
   Note: Included by getKEGGModelFromOrganism (using HMMs)

Genes: g0901, g1063, g0487, g1626, g3494, g3210, g3504, g2342, g0231, g0852, g0489, g0810, g1630, g2964, g3307, g1729, g1628, g2509, g1178, g0244, g0245, g3297

Subsystem: Caprolactam degradation